diacylglycerol synthesis, chloroplast in Arabidopsis thaliana
Subsystem of Model Exported from COBRA Toolbox (emilpaulitz/PCM), a genome-scale metabolic model of Arabidopsis thaliana. It holds 4 reactions.

- H2O, water [chloroplast] + [GP1001] PA(16:0/16:0) [chloroplastMembrane] => Orthophosphate [chloroplast] + [GL0201] DG(16:0/16:0) [chloroplastMembrane]. phosphatic acid phosphatase (EC 3.1.3.4), no gene assigned. PMID 17652095.
- H2O, water [chloroplast] + [GP1001] PA(18:1(9Z)/16:0), prokaryotic [chloroplastMembrane] => Orthophosphate [chloroplast] + [GL0201] DG(18:1(9Z)/16:0), prokaryotic [chloroplastMembrane]. phosphatic acid phosphatase (EC 3.1.3.4), no gene assigned. PMID 17652095.
- H2O, water [chloroplast] + [GP1001] PA(16:0/18:2(9Z,12Z)), eukaryotic [chloroplastMembrane] => Orthophosphate [chloroplast] + [GL0201] DG(16:0/18:2(9Z,12Z)), eukaryotic [chloroplastMembrane]. phosphatic acid phosphatase (EC 3.1.3.4), no gene assigned. PMID 17652095.
- H2O, water [chloroplast] + [GP1001] PA(18:2(9Z,12Z)/18:2(9Z,12Z)) [chloroplastMembrane] => Orthophosphate [chloroplast] + [GL0201] DG(18:2(9Z,12Z)/18:2(9Z,12Z)) [chloroplastMembrane]. phosphatic acid phosphatase (EC 3.1.3.4), no gene assigned. PMID 17652095.